AGORA2 Staphylococcus epidermidis ERR2221338: Purine synthesis
Organism: Staphylococcus epidermidis ERR2221338
11 reactions and 12 genes.

1. adenylsuccinate lyase (ADSL1r), EC 4.3.2.2
   N6-(1,2-Dicarboxyethyl)-AMP <=> AMP + Fumarate  (cytosol)
   Genes: ERR2221338.contigs.RAST.CDS.584
   Rhea 16856; KEGG R01083; MetaNetX MNXR95493

2. adenylosuccinate lyase (ADSL2r), EC 4.3.2.2
   (S)-2-[5-Amino-1-(5-phospho-D-ribosyl)imidazole-4-carboxamido]succinate <=> 5-Amino-1-(5-Phospho-D-ribosyl)imidazole-4-carboxamide + Fumarate  (cytosol)
   Genes: ERR2221338.contigs.RAST.CDS.584
   MetaNetX MNXR95494

3. Phosphoribosylaminoimidazolecarboxamide Formyltransferase (AICART), EC 2.1.2.3
   10-Formyltetrahydrofolate + 5-Amino-1-(5-Phospho-D-ribosyl)imidazole-4-carboxamide <=> 5-Formamido-1-(5-phospho-D-ribosyl)imidazole-4-carboxamide + 5,6,7,8-Tetrahydrofolate  (cytosol)
   Genes: ERR2221338.contigs.RAST.CDS.908 and ERR2221338.contigs.RAST.CDS.908
   Rhea 22195; KEGG R04560; MetaNetX MNXR95639

4. IMP Cyclohydrolase (IMPC), EC 2.1.2.3, 3.5.4.10
   H2O + IMP <=> 5-Formamido-1-(5-phospho-D-ribosyl)imidazole-4-carboxamide  (cytosol)
   Genes: ERR2221338.contigs.RAST.CDS.908 and ERR2221338.contigs.RAST.CDS.908
   Rhea 18448; KEGG R01127; MetaNetX MNXR100783

5. Glutamine Phosphoribosyldiphosphate Amidotransferase (GLUPRT), EC 2.4.2.14
   L-glutamine + H2O + 5-Phospho-alpha-D-ribose 1-diphosphate => L-glutamate + Diphosphate + 5-Phospho-beta-D-ribosylamine  (cytosol)
   Genes: ERR2221338.contigs.RAST.CDS.911
   Rhea 14908; KEGG R01072; MetaNetX MNXR100287

6. phosphoribosylglycinamide synthetase (PRAGS), EC 6.3.4.13
   ATP + Glycine + 5-Phospho-beta-D-ribosylamine => ADP + N1-(5-Phospho-D-ribosyl)glycinamide + H+ + phosphate  (cytosol)
   Genes: ERR2221338.contigs.RAST.CDS.907
   MetaNetX MNXR69784

7. phosphoribosylglycinamide formyltransferase, irreversible (GARFTi), EC 2.1.2.2
   10-Formyltetrahydrofolate + N1-(5-Phospho-D-ribosyl)glycinamide => N2-Formyl-N1-(5-phospho-D-ribosyl)glycinamide + H+ + 5,6,7,8-Tetrahydrofolate  (cytosol)
   Genes: ERR2221338.contigs.RAST.CDS.909
   MetaNetX MNXR2551

8. Phosphoribosylformylglycinamidine Synthase (PRFGS), EC 6.3.5.3
   ATP + N2-Formyl-N1-(5-phospho-D-ribosyl)glycinamide + L-glutamine + H2O => ADP + 2-(Formamido)-N1-(5-phospho-D-ribosyl)acetamidine + L-glutamate + H+ + phosphate  (cytosol)
   Genes: ERR2221338.contigs.RAST.CDS.913 and ERR2221338.contigs.RAST.CDS.914 and ERR2221338.contigs.RAST.CDS.912
   MetaNetX MNXR103165

9. phosphoribosylaminoimidazole synthase (PRAIS), EC 6.3.3.1
   ATP + 2-(Formamido)-N1-(5-phospho-D-ribosyl)acetamidine => ADP + 5-amino-1-(5-phospho-D-ribosyl)imidazole + 2 H+ + phosphate  (cytosol)
   Genes: ERR2221338.contigs.RAST.CDS.910
   MetaNetX MNXR103157

10. Phosphoribosylaminoimidazole carboxylase (AIRC4), EC 4.1.1.21
   5-amino-1-(5-phospho-D-ribosyl)imidazole + ATP + Bicarbonate => 5-amino-1-(5-phospho-D-ribosyl)imidazole-4-carboxylate + ADP + H+ + phosphate  (cytosol)
   Genes: ERR2221338.contigs.RAST.CDS.917 and ERR2221338.contigs.RAST.CDS.916
   MetaNetX MNXR79878

11. phosphoribosylaminoimidazolesuccinocarboxamide synthase (PRASCSi), EC 6.3.2.6
   5-amino-1-(5-phospho-D-ribosyl)imidazole-4-carboxylate + L-aspartate + ATP => (S)-2-[5-Amino-1-(5-phospho-D-ribosyl)imidazole-4-carboxamido]succinate + ADP + H+ + phosphate  (cytosol)
   Genes: ERR2221338.contigs.RAST.CDS.915
   MetaNetX MNXR103158

Genes: ERR2221338.contigs.RAST.CDS.584, ERR2221338.contigs.RAST.CDS.908, ERR2221338.contigs.RAST.CDS.917, ERR2221338.contigs.RAST.CDS.916, ERR2221338.contigs.RAST.CDS.909, ERR2221338.contigs.RAST.CDS.911, ERR2221338.contigs.RAST.CDS.907, ERR2221338.contigs.RAST.CDS.910, ERR2221338.contigs.RAST.CDS.915, ERR2221338.contigs.RAST.CDS.913, ERR2221338.contigs.RAST.CDS.914, ERR2221338.contigs.RAST.CDS.912